A KEGG organism pathway
Organism: Salmonella enterica subsp. enterica serovar Enteritidis EC20090332 (Prokaryotes > Bacteria > Enterobacteria > Salmonella)
The steps and any description are KEGG's general ones. This genome's genes are matched to them by orthology.

## Reaction sequence 1
1. Pyruvate => (S)-2-Acetolactate. (S)-2-Acetolactate + CO2 <=> 2 Pyruvate (R00226, EC 2.2.1.6). Catalysed by acetolactate synthase I/II/III large subunit: AU39_00580, AU39_18635, AU39_19150; acetolactate synthase I/III small subunit: ilvH (AU39_00585), AU39_18630; acetolactate synthase II small subunit: ilvM (AU39_19155).
2. (S)-2-Acetolactate <=> 3-Hydroxy-3-methyl-2-oxobutanoic acid (R05071, EC 1.1.1.86). Catalysed by ketol-acid reductoisomerase: AU39_19190.
3. 3-Hydroxy-3-methyl-2-oxobutanoic acid => (R)-2,3-Dihydroxy-3-methylbutanoate. (R)-2,3-Dihydroxy-3-methylbutanoate + NADP+ <=> 3-Hydroxy-3-methyl-2-oxobutanoic acid + NADPH + H+ (R04440, EC 1.1.1.86). Catalysed by ketol-acid reductoisomerase: AU39_19190.
  Alternative to steps 2-3: (S)-2-Acetolactate => (R)-2,3-Dihydroxy-3-methylbutanoate. (R)-2,3-Dihydroxy-3-methylbutanoate + NADP+ <=> (S)-2-Acetolactate + NADPH + H+ (R04439, EC 1.1.1.86). Catalysed by ketol-acid reductoisomerase: AU39_19190.
4. (R)-2,3-Dihydroxy-3-methylbutanoate => 3-Methyl-2-oxobutanoic acid. (R)-2,3-Dihydroxy-3-methylbutanoate <=> 3-Methyl-2-oxobutanoic acid + H2O (R04441, EC 4.2.1.9). Catalysed by dihydroxy-acid dehydratase: AU39_17315, AU39_19165.
5. 3-Methyl-2-oxobutanoic acid <=> L-Valine. L-Valine + 2-Oxoglutarate <=> 3-Methyl-2-oxobutanoic acid + L-Glutamate (R01214, EC 2.6.1.42). Catalysed by branched-chain amino acid aminotransferase: AU39_19160.
6. New starting compound: 2-Oxobutanoate => (S)-2-Aceto-2-hydroxybutanoate. Pyruvate + 2-Oxobutanoate <=> (S)-2-Aceto-2-hydroxybutanoate + CO2 (R08648, EC 2.2.1.6). Catalysed by acetolactate synthase I/II/III large subunit: AU39_00580, AU39_18635, AU39_19150; acetolactate synthase I/III small subunit: ilvH, AU39_18630; acetolactate synthase II small subunit: ilvM.
7. (S)-2-Aceto-2-hydroxybutanoate <=> (R)-3-Hydroxy-3-methyl-2-oxopentanoate (R05069, EC 1.1.1.86). Catalysed by ketol-acid reductoisomerase: AU39_19190.
8. (R)-3-Hydroxy-3-methyl-2-oxopentanoate => (R)-2,3-Dihydroxy-3-methylpentanoate. (R)-2,3-Dihydroxy-3-methylpentanoate + NADP+ <=> (R)-3-Hydroxy-3-methyl-2-oxopentanoate + NADPH + H+ (R05068, EC 1.1.1.86). Catalysed by ketol-acid reductoisomerase: AU39_19190.
9. (R)-2,3-Dihydroxy-3-methylpentanoate => (S)-3-Methyl-2-oxopentanoic acid. (R)-2,3-Dihydroxy-3-methylpentanoate <=> (S)-3-Methyl-2-oxopentanoic acid + H2O (R05070, EC 4.2.1.9). Catalysed by dihydroxy-acid dehydratase: AU39_17315, AU39_19165.
10. (S)-3-Methyl-2-oxopentanoic acid <=> L-Isoleucine. L-Isoleucine + 2-Oxoglutarate <=> (S)-3-Methyl-2-oxopentanoic acid + L-Glutamate (R02199, EC 2.6.1.42). Catalysed by branched-chain amino acid aminotransferase: AU39_19160.

## Reaction sequence 2
1. Oxaloacetate + Acetyl-CoA => Citrate. Citrate + CoA <=> Acetyl-CoA + H2O + Oxaloacetate (R00351, EC 2.3.3.1, 2.3.3.5). Catalysed by citrate synthase: gltA (AU39_03510); 2-methylcitrate synthase: AU39_01780.
2. Citrate => Isocitrate. Citrate <=> cis-Aconitate + H2O (R01325, EC 4.2.1.3). Catalysed by aconitate hydratase: AU39_06810; aconitate hydratase 2 / 2-methylisocitrate dehydratase: AU39_00805. Then: Isocitrate <=> cis-Aconitate + H2O (R01900, EC 4.2.1.3). Catalysed by aconitate hydratase: AU39_06810; aconitate hydratase 2 / 2-methylisocitrate dehydratase: AU39_00805. Alternatively: Citrate <=> Isocitrate (R01324, EC 4.2.1.3). Catalysed by aconitate hydratase: AU39_06810; aconitate hydratase 2 / 2-methylisocitrate dehydratase: AU39_00805.
3. Isocitrate => 2-Oxoglutarate. Isocitrate + NADP+ <=> Oxalosuccinate + NADPH + H+ (R01899, EC 1.1.1.42). Catalysed by isocitrate dehydrogenase: AU39_09390. Then: Oxalosuccinate <=> 2-Oxoglutarate + CO2 (R00268, EC 1.1.1.42). Catalysed by isocitrate dehydrogenase: AU39_09390. Alternatively: Isocitrate + NADP+ <=> 2-Oxoglutarate + CO2 + NADPH + H+ (R00267, EC 1.1.1.42). Catalysed by isocitrate dehydrogenase: AU39_09390.

## Reaction sequence 3
1. L-Glutamate => N-Acetyl-L-glutamate. Acetyl-CoA + L-Glutamate <=> CoA + N-Acetyl-L-glutamate (R00259, EC 2.3.1.1). Catalysed by amino-acid N-acetyltransferase: AU39_14405.
2. N-Acetyl-L-glutamate => N-Acetyl-L-glutamate 5-phosphate. ATP + N-Acetyl-L-glutamate <=> ADP + N-Acetyl-L-glutamate 5-phosphate (R02649, EC 2.7.2.8). Catalysed by acetylglutamate kinase: AU39_20280.
3. N-Acetyl-L-glutamate 5-phosphate => N-Acetyl-L-glutamate 5-semialdehyde. N-Acetyl-L-glutamate 5-semialdehyde + Orthophosphate + NADP+ <=> N-Acetyl-L-glutamate 5-phosphate + NADPH + H+ (R03443, EC 1.2.1.38). Catalysed by N-acetyl-gamma-glutamyl-phosphate reductase: AU39_20275.
4. N-Acetyl-L-glutamate 5-semialdehyde => N-Acetylornithine. N-Acetylornithine + 2-Oxoglutarate <=> N-Acetyl-L-glutamate 5-semialdehyde + L-Glutamate (R02283, EC 2.6.1.11). Catalysed by acetylornithine/N-succinyldiaminopimelate aminotransferase: argD (AU39_17010).
5. N-Acetylornithine => L-Ornithine. N-Acetylornithine + H2O <=> Acetate + L-Ornithine (R00669, EC 3.5.1.16). Catalysed by acetylornithine deacetylase: AU39_20270.

## Reaction sequence 4
1. 3-Methyl-2-oxobutanoic acid + Acetyl-CoA => alpha-Isopropylmalate. alpha-Isopropylmalate + CoA <=> Acetyl-CoA + 3-Methyl-2-oxobutanoic acid + H2O (R01213, EC 2.3.3.13). Catalysed by 2-isopropylmalate synthase: AU39_00570.
2. alpha-Isopropylmalate => (2R,3S)-3-Isopropylmalate. alpha-Isopropylmalate <=> 2-Isopropylmaleate + H2O (R03968, EC 4.2.1.33). Catalysed by 3-isopropylmalate/(R)-2-methylmalate dehydratase large subunit: AU39_00560, AU39_01590; 3-isopropylmalate/(R)-2-methylmalate dehydratase small subunit: leuD (AU39_00555), AU39_01595. Then: (2R,3S)-3-Isopropylmalate <=> 2-Isopropylmaleate + H2O (R04001, EC 4.2.1.33). Catalysed by 3-isopropylmalate/(R)-2-methylmalate dehydratase large subunit: AU39_00560, AU39_01590; 3-isopropylmalate/(R)-2-methylmalate dehydratase small subunit: leuD, AU39_01595.
3. (2R,3S)-3-Isopropylmalate => 4-Methyl-2-oxopentanoate. (2R,3S)-3-Isopropylmalate + NAD+ <=> (2S)-2-Isopropyl-3-oxosuccinate + NADH + H+ (R04426, EC 1.1.1.85). Catalysed by 3-isopropylmalate dehydrogenase: AU39_00565. Then: 4-Methyl-2-oxopentanoate + CO2 <=> (2S)-2-Isopropyl-3-oxosuccinate (R01652). Non-enzymatic.

## Reaction sequence 5
1. Pyruvate + Thiamin diphosphate => 2-(alpha-Hydroxyethyl)thiamine diphosphate. Pyruvate + Thiamin diphosphate <=> 2-(alpha-Hydroxyethyl)thiamine diphosphate + CO2 (R00014, EC 1.2.4.1, 2.2.1.6). Catalysed by pyruvate dehydrogenase E1 component: aceE (AU39_00770); acetolactate synthase I/II/III large subunit: AU39_00580, AU39_18635, AU39_19150; acetolactate synthase I/III small subunit: ilvH, AU39_18630; acetolactate synthase II small subunit: ilvM.
2. 2-(alpha-Hydroxyethyl)thiamine diphosphate + Enzyme N6-(lipoyl)lysine <=> [Dihydrolipoyllysine-residue acetyltransferase] S-acetyldihydrolipoyllysine + Thiamin diphosphate (R03270, EC 1.2.4.1). Catalysed by pyruvate dehydrogenase E1 component: aceE.
3. [Dihydrolipoyllysine-residue acetyltransferase] S-acetyldihydrolipoyllysine => Acetyl-CoA + Enzyme N6-(dihydrolipoyl)lysine. Acetyl-CoA + Enzyme N6-(dihydrolipoyl)lysine <=> CoA + [Dihydrolipoyllysine-residue acetyltransferase] S-acetyldihydrolipoyllysine (R02569, EC 2.3.1.12). Catalysed by pyruvate dehydrogenase E2 component (dihydrolipoyllysine-residue acetyltransferase): aceF (AU39_00775).
  Alternative to steps 1-3: Pyruvate => Acetyl-CoA. Pyruvate + CoA + NAD+ <=> Acetyl-CoA + CO2 + NADH + H+ (R00209, EC 1.2.1.104). Catalysed by pyruvate dehydrogenase E1 component: aceE; dihydrolipoyl dehydrogenase: AU39_00780; pyruvate dehydrogenase E2 component (dihydrolipoyllysine-residue acetyltransferase): aceF. Alternatively: 2 Reduced ferredoxin + Acetyl-CoA + CO2 + 2 H+ <=> 2 Oxidized ferredoxin + Pyruvate + CoA (R01196, EC 1.2.7.1). Catalysed by pyruvate-ferredoxin/flavodoxin oxidoreductase: AU39_07240. Alternatively: Pyruvate + CoA + Oxidized flavodoxin <=> Acetyl-CoA + CO2 + Reduced flavodoxin (R10866, EC 1.2.8.1). Catalysed by pyruvate-ferredoxin/flavodoxin oxidoreductase: AU39_07240.
4. Enzyme N6-(dihydrolipoyl)lysine => Enzyme N6-(lipoyl)lysine. Enzyme N6-(dihydrolipoyl)lysine + NAD+ <=> Enzyme N6-(lipoyl)lysine + NADH + H+ (R07618, EC 1.8.1.4). Catalysed by dihydrolipoyl dehydrogenase: AU39_00780.

## Reaction sequence 6 (genes listed for only part of it)
1. Pyruvate => (R)-2-Methylmalate. Reaction R07399. No gene is listed for this step.
2. (R)-2-Methylmalate => 2-Methylmaleate. (R)-2-Methylmalate <=> 2-Methylmaleate + H2O (R03896, EC 4.2.1.35). Catalysed by 3-isopropylmalate/(R)-2-methylmalate dehydratase large subunit: AU39_00560, AU39_01590; 3-isopropylmalate/(R)-2-methylmalate dehydratase small subunit: leuD, AU39_01595.
3. 2-Methylmaleate => D-erythro-3-Methylmalate. 2-Methylmaleate + H2O <=> D-erythro-3-Methylmalate (R03898, EC 4.2.1.35). Catalysed by 3-isopropylmalate/(R)-2-methylmalate dehydratase large subunit: AU39_00560, AU39_01590; 3-isopropylmalate/(R)-2-methylmalate dehydratase small subunit: leuD, AU39_01595.
4. D-erythro-3-Methylmalate => 2-Oxobutanoate. 2-Oxobutanoate + CO2 + NADH + H+ <=> D-erythro-3-Methylmalate + NAD+ (R00994, EC 1.1.1.85). Catalysed by 3-isopropylmalate dehydrogenase: AU39_00565.

## Further reactions
  L-Aspartate => 4-Phospho-L-aspartate. ATP + L-Aspartate <=> ADP + 4-Phospho-L-aspartate (R00480, EC 2.7.2.4). Catalysed by aspartate kinase: AU39_20665.
  4-Phospho-L-aspartate => L-Aspartate 4-semialdehyde. L-Aspartate 4-semialdehyde + Orthophosphate + NADP+ <=> 4-Phospho-L-aspartate + NADPH + H+ (R02291, EC 1.2.1.11). Catalysed by aspartate-semialdehyde dehydrogenase: AU39_17355.
  2-Oxoglutarate <=> L-Glutamate. L-Alanine + 2-Oxoglutarate <=> Pyruvate + L-Glutamate (R00258, EC 2.6.1.2). Catalysed by alanine-synthesizing transaminase: AU39_11705.
  Links 2-Oxoglutarate + L-Phenylalanine and L-Glutamate + Phenylpyruvate. L-Phenylalanine + 2-Oxoglutarate <=> Phenylpyruvate + L-Glutamate (R00694, EC 2.6.1.1). Catalysed by aspartate aminotransferase: AU39_04665.
  Links 2-Oxoglutarate + L-Tyrosine and L-Glutamate + 3-(4-Hydroxyphenyl)pyruvate. L-Tyrosine + 2-Oxoglutarate <=> 3-(4-Hydroxyphenyl)pyruvate + L-Glutamate (R00734, EC 2.6.1.1). Catalysed by aspartate aminotransferase: AU39_04665.
  2-Oxoglutarate => Succinyl-CoA. 2-Oxoglutarate + CoA + NAD+ <=> Succinyl-CoA + CO2 + NADH + H+ (R08549, EC 1.2.1.105). Catalysed by 2-oxoglutarate dehydrogenase E1 component: AU39_03535; dihydrolipoyl dehydrogenase: AU39_00780; 2-oxoglutarate dehydrogenase E2 component (dihydrolipoamide succinyltransferase): AU39_03540.
  2-Oxoadipate => Glutaryl-CoA. 2-Oxoadipate + CoA + NAD+ <=> Glutaryl-CoA + CO2 + NADH + H+ (R01933, EC 1.2.1.-). Catalysed by dihydrolipoyl dehydrogenase: AU39_00780; 2-oxoglutarate dehydrogenase E2 component (dihydrolipoamide succinyltransferase): AU39_03540.
  3-Methyl-2-oxobutanoic acid => 2-Methylpropanoyl-CoA. 3-Methyl-2-oxobutanoic acid + CoA + NAD+ <=> 2-Methylpropanoyl-CoA + CO2 + NADH + H+ (R01210, EC 1.2.1.25). Catalysed by dihydrolipoyl dehydrogenase: AU39_00780.
  2-Oxobutanoate <=> (S)-2-Aminobutanoate. (S)-2-Aminobutanoate + 2-Oxoglutarate <=> 2-Oxobutanoate + L-Glutamate (R10991, EC 2.6.1.42). Catalysed by branched-chain amino acid aminotransferase: AU39_19160.
  (S)-3-Methyl-2-oxopentanoic acid => (S)-2-Methylbutanoyl-CoA. (S)-3-Methyl-2-oxopentanoic acid + CoA + NAD+ <=> (S)-2-Methylbutanoyl-CoA + CO2 + NADH + H+ (R03171, EC 1.2.1.25). Catalysed by dihydrolipoyl dehydrogenase: AU39_00780.
  Oxaloacetate <=> L-Aspartate. L-Aspartate + 2-Oxoglutarate <=> Oxaloacetate + L-Glutamate (R00355, EC 2.6.1.1). Catalysed by aspartate aminotransferase: AU39_04665.
  alpha-Isopropylmalate => (2R,3S)-3-Isopropylmalate. (2R,3S)-3-Isopropylmalate <=> alpha-Isopropylmalate (R10170, EC 4.2.1.33). Catalysed by 3-isopropylmalate/(R)-2-methylmalate dehydratase large subunit: AU39_00560, AU39_01590; 3-isopropylmalate/(R)-2-methylmalate dehydratase small subunit: leuD, AU39_01595.
  (2R,3S)-3-Isopropylmalate => 4-Methyl-2-oxopentanoate. (2R,3S)-3-Isopropylmalate + NAD+ <=> 4-Methyl-2-oxopentanoate + CO2 + NADH + H+ (R10052, EC 1.1.1.85). Catalysed by 3-isopropylmalate dehydrogenase: AU39_00565.
  4-Methyl-2-oxopentanoate <=> L-Leucine. L-Leucine + 2-Oxoglutarate <=> 4-Methyl-2-oxopentanoate + L-Glutamate (R01090, EC 2.6.1.42). Catalysed by branched-chain amino acid aminotransferase: AU39_19160.
  4-Methyl-2-oxopentanoate => 3-Methylbutanoyl-CoA. 4-Methyl-2-oxopentanoate + CoA + NAD+ <=> 3-Methylbutanoyl-CoA + CO2 + NADH + H+ (R01651, EC 1.2.1.25). Catalysed by dihydrolipoyl dehydrogenase: AU39_00780.
  2-(2'-Methylthio)ethylmalic acid <=> 3-(2'-Methylthio)ethylmalic acid (R08620, EC 4.2.1.170). Catalysed by 3-isopropylmalate/(R)-2-methylmalate dehydratase large subunit: AU39_00560, AU39_01590.
  Links 2-Oxo-5-methylthiopentanoic acid and Homomethionine. 2-Oxo-5-methylthiopentanoic acid + L-Amino acid <=> Homomethionine + 2-Oxo acid (R08622, EC 2.6.1.-). Catalysed by branched-chain amino acid aminotransferase: AU39_19160.
  2-(3'-Methylthio)propylmalic acid <=> 3-(3'-Methylthio)propylmalic acid (R08624, EC 4.2.1.170). Catalysed by 3-isopropylmalate/(R)-2-methylmalate dehydratase large subunit: AU39_00560, AU39_01590.
  Links 2-Oxo-6-methylthiohexanoic acid and Dihomomethionine. 2-Oxo-6-methylthiohexanoic acid + L-Amino acid <=> Dihomomethionine + 2-Oxo acid (R08626, EC 2.6.1.-). Catalysed by branched-chain amino acid aminotransferase: AU39_19160.
  2-(4'-Methylthio)butylmalic acid <=> 3-(4'-Methylthio)butylmalic acid (R08628, EC 4.2.1.170). Catalysed by 3-isopropylmalate/(R)-2-methylmalate dehydratase large subunit: AU39_00560, AU39_01590.
  2-(5'-Methylthio)pentylmalic acid <=> 3-(5'-Methylthio)pentylmalic acid (R08634, EC 4.2.1.170). Catalysed by 3-isopropylmalate/(R)-2-methylmalate dehydratase large subunit: AU39_00560, AU39_01590.
  2-(6'-Methylthio)hexylmalic acid <=> 3-(6'-Methylthio)hexylmalic acid (R08641, EC 4.2.1.170). Catalysed by 3-isopropylmalate/(R)-2-methylmalate dehydratase large subunit: AU39_00560, AU39_01590.
  2-(7'-Methylthio)heptylmalic acid <=> 3-(7'-Methylthio)heptylmalic acid (R08645, EC 4.2.1.170). Catalysed by 3-isopropylmalate/(R)-2-methylmalate dehydratase large subunit: AU39_00560, AU39_01590.

Name of this pathway: 2-Oxocarboxylic acid metabolism - Salmonella enterica subsp. enterica serovar Enteritidis EC20090332
KEGG pathway senv01210
Class: Pathway map

2-Oxocarboxylic acids, also called 2-oxo acids and alpha-keto acids, are the most elementary set of metabolites that includes pyruvate (2-oxopropanoate), 2-oxobutanoate, oxaloacetate (2-oxosuccinate) and 2-oxoglutarate. This diagram illustrates the architecture of chain extension and modification reaction modules for 2-oxocarboxylic acids. The chain extension module RM001 is a tricarboxylic pathway where acetyl-CoA derived carbon is used to extend the chain length by one. The chain modification modules RM002 (including RM032) and RM033, together with a reductive amination step (RC00006 or RC00036), generate basic and branched-chain amino acids, respectively. The modification module RM030 is used in the biosynthesis of glucosinolates, a class of plant secondary metabolites, for conversion to oxime followed by addition of thio-glucose moiety. Furthermore, the chain extension from 2-oxoadipate to 2-oxosuberate is followed by coenzyme B biosynthesis in methonogenic archaea.

## Modules complete in this genome
  Valine/isoleucine biosynthesis, pyruvate => valine / 2-oxobutanoate => isoleucine (M00019)
  Ornithine biosynthesis, glutamate => ornithine (M00028)
  Citrate cycle, first carbon oxidation, oxaloacetate => 2-oxoglutarate (M00010)
  Citrate cycle, second carbon oxidation, 2-oxoglutarate => oxaloacetate (M00011)
  Leucine biosynthesis, 2-oxoisovalerate => 2-oxoisocaproate (M00432)
  Pyruvate oxidation, pyruvate => acetyl-CoA (M00307)

## Related pathways
  Citrate cycle (TCA cycle); Arginine biosynthesis; Alanine, aspartate and glutamate metabolism; Glycine, serine and threonine metabolism; Cysteine and methionine metabolism; Valine, leucine and isoleucine biosynthesis; Lysine biosynthesis; Lysine degradation; Pyruvate metabolism; Propanoate metabolism; Methane metabolism
